Glycerolipid metabolism - Sphingopyxis sp. MG
KEGG pathway spho00561
Organism: Sphingopyxis sp. MG (Prokaryotes > Bacteria > Alphaproteobacteria > Sphingopyxis)
Projected from a reference pathway through KEGG orthologs, so not all of it need apply to this organism.
Class: Metabolism > Lipid metabolism

Acylglycerol degradation (module M00098, complete in this genome):
(1) Triacylglycerol => 1,2-Diacyl-sn-glycerol. Triacylglycerol + H2O <=> 1,2-Diacyl-sn-glycerol + Fatty acid (R02250, EC 3.1.1.3). Catalysed by TAG lipase / steryl ester hydrolase / phospholipase A2 / LPA acyltransferase: C3E99_12510.
(2) 1,2-Diacyl-sn-glycerol => 1-Acylglycerol. 1,2-Diacyl-sn-glycerol + H2O <=> 1-Acylglycerol + Fatty acid (R02687, EC 3.1.1.3). Catalysed by TAG lipase / steryl ester hydrolase / phospholipase A2 / LPA acyltransferase: C3E99_12510.
(3) 1-Acylglycerol => Glycerol. 1-Acylglycerol + H2O <=> Glycerol + Fatty acid (R01351, EC 3.1.1.23). Catalysed by acylglycerol lipase: C3E99_12505.

Further reactions:
  sn-Glycerol 3-phosphate => 1-Acyl-sn-glycerol 3-phosphate. sn-Glycerol 3-phosphate + Acyl-CoA <=> 1-Acyl-sn-glycerol 3-phosphate + CoA (R00851, EC 2.3.1.15). Catalysed by glycerol-3-phosphate O-acyltransferase: C3E99_12520.
  1-Acyl-sn-glycerol 3-phosphate => Phosphatidate. Phosphatidate + CoA <=> 1-Acyl-sn-glycerol 3-phosphate + Acyl-CoA (R02241, EC 2.3.1.51). Catalysed by 1-acyl-sn-glycerol-3-phosphate acyltransferase: C3E99_17220; TAG lipase / steryl ester hydrolase / phospholipase A2 / LPA acyltransferase: C3E99_12510.
  1,2-Diacyl-sn-glycerol => Triacylglycerol. Triacylglycerol + CoA <=> 1,2-Diacyl-sn-glycerol + Acyl-CoA (R02251, EC 2.3.1.20). Catalysed by wax synthase / diacylglycerol O-acyltransferase: C3E99_11755, C3E99_12515.
  Glycerol => sn-Glycerol 3-phosphate. ATP + Glycerol <=> ADP + sn-Glycerol 3-phosphate (R00847, EC 2.7.1.30). Catalysed by glycerol kinase: C3E99_05105.
  Acyl phosphate + sn-Glycerol 3-phosphate => 1-Acyl-sn-glycerol 3-phosphate. Acyl phosphate + sn-Glycerol 3-phosphate <=> 1-Acyl-sn-glycerol 3-phosphate + Orthophosphate (R12241, EC 2.3.1.275). Catalysed by acyl phosphate:glycerol-3-phosphate acyltransferase: plsY (C3E99_09095).
  1,2-Diacyl-sn-glycerol => 1,2-Diacyl-3-alpha-D-glucosyl-sn-glycerol. UDP-glucose + 1,2-Diacyl-sn-glycerol <=> UDP + 1,2-Diacyl-3-alpha-D-glucosyl-sn-glycerol (R10850, EC 2.4.1.337). Catalysed by 1,2-diacylglycerol 3-alpha-glucosyltransferase/glucuronosyltransferase: C3E99_03515.
  D-Glyceraldehyde <=> D-Glycerate. D-Glyceraldehyde + NAD+ + H2O <=> D-Glycerate + NADH + H+ (R01752, EC 1.2.1.3). Catalysed by aldehyde dehydrogenase (NAD+): C3E99_01645, C3E99_05390, C3E99_12100.
  Acyl-[acyl-carrier protein] => Acyl phosphate. Acyl-[acyl-carrier protein] + Orthophosphate <=> Acyl phosphate + Acyl-carrier protein (R12240, EC 2.3.1.274). Catalysed by phosphate acyltransferase: C3E99_10620.

Modules complete in this genome:
  Acylglycerol degradation (M00098)
